v4.1.2 (Halion1/dFBA-Y.lipo): Transport, ER membrane to lipid particle
Organism: Yarrowia lipolytica
6 reactions.

- triglyceride [endoplasmic reticulum membrane] <-> triglyceride [lipid particle]. TAG transport, ER membrane-lipid particle, no gene assigned. Collapsed lipid metabolism
- phosphatidylcholine [endoplasmic reticulum membrane] <-> phosphatidylcholine [lipid particle]. phosphatidylcholine transport, ER membrane-lipid particle, no gene assigned. Collapsed lipid metabolism
- phosphatidylethanolamine [endoplasmic reticulum membrane] <-> phosphatidylethanolamine [lipid particle]. phosphatidylethanolamine transport, ER membrane-lipid particle, no gene assigned. Collapsed lipid metabolism
- 1-acylglycerophosphocholine [endoplasmic reticulum membrane] <-> 1-acylglycerophosphocholine [lipid particle]. 1-acylglycerophosphocholine transport, ER membrane-lipid particle, no gene assigned. Collapsed lipid metabolism
- 1-acylglycerophosphoethanolamine [endoplasmic reticulum membrane] <-> 1-acylglycerophosphoethanolamine [lipid particle]. 1-acylglycerophosphoethanolamine transport, ER membrane-lipid particle, no gene assigned. Collapsed lipid metabolism
- phosphatidate [lipid particle] <-> phosphatidate [endoplasmic reticulum membrane]. phosphatidate transport, lipid particle-ER membrane, no gene assigned. Collapsed lipid metabolism